The Consensus Genome-Scale Metabolic Model of Yeast (hongzhonglu/digital_cell_course): Pentose phosphate pathway
Organism: Saccharomyces cerevisiae S288C
16 reactions and 21 genes.

1. deoxyribokinase (r_0332), EC 2.7.1.15
   2-deoxy-D-ribose + ATP → 2-deoxy-D-ribose 5-phosphate + ADP + H+  (cytoplasm)
   Genes: RBK1 [YCR036W]

2. phosphoglucomutase (r_0888), EC 5.4.2.2
   D-glucose 6-phosphate ⇌ D-glucose 1-phosphate  (cytoplasm)
   Genes: PGM2 [YMR105C] or PGM1 [YKL127W]
   Evidence: PMID 18042468, 8119301

3. phosphopentomutase (r_0907), EC 5.4.2.2, 5.4.2.7
   alpha-D-ribose 1-phosphate(2-) ⇌ ribose-5-phosphate  (cytoplasm)
   Genes: PGM1 [YKL127W] or PGM2 [YMR105C] or PRM15 [YMR278W]

4. phosphoribosylpyrophosphate synthetase (r_0916), EC 2.7.6.1
   ATP + ribose-5-phosphate → AMP + H+ + PRPP  (cytoplasm)
   Genes: (PRS1 [YKL181W] and PRS2 [YER099C]) or (PRS1 [YKL181W] and PRS3 [YHL011C]) or (PRS1 [YKL181W] and PRS4 [YBL068W]) or (PRS2 [YER099C] and PRS5 [YOL061W]) or (PRS4 [YBL068W] and PRS5 [YOL061W])
   Evidence: PMID 10212224

5. ribose-5-phosphate isomerase (r_0982), EC 5.3.1.6
   D-ribulose 5-phosphate ⇌ ribose-5-phosphate  (cytoplasm)
   Genes: RKI1 [YOR095C]
   Evidence: PMID 9763699

6. transketolase 1 (r_1049), EC 2.2.1.1
   D-xylulose 5-phosphate + ribose-5-phosphate ⇌ glyceraldehyde 3-phosphate + sedoheptulose 7-phosphate  (cytoplasm)
   Genes: TKL2 [YBR117C] or TKL1 [YPR074C]
   Evidence: PMID 8268320

7. transaldolase (r_1048), EC 2.2.1.2
   glyceraldehyde 3-phosphate + sedoheptulose 7-phosphate ⇌ D-erythrose 4-phosphate + D-fructose 6-phosphate  (cytoplasm)
   Genes: NQM1 [YGR043C] or TAL1 [YLR354C]
   Evidence: PMID 8300619

8. transketolase 2 (r_1050), EC 2.2.1.1
   D-erythrose 4-phosphate + D-xylulose 5-phosphate ⇌ D-fructose 6-phosphate + glyceraldehyde 3-phosphate  (cytoplasm)
   Genes: TKL2 [YBR117C] or TKL1 [YPR074C]

9. ribokinase (r_0969), EC 2.7.1.15
   ATP + D-ribose → ADP + H+ + ribose-5-phosphate  (cytoplasm)
   Genes: RBK1 [YCR036W]
   Evidence: PMID 1964349
   Note: KEGG ID curated (PR #220)

10. D-Gluconate:NADP+ 5-oxidoreductase (r_4384), EC 1.1.1.-, 1.1.1.69
   H+ + NADPH + 5-dehydro-D-gluconate → NADP(+) + D-gluconate  (cytoplasm)
   Note: added after the Biolog update (PR #149); rhea:23936;5-dehydro-D-gluconate_C Source

11. glucose 6-phosphate dehydrogenase (r_0466), EC 1.1.1.49
   D-glucose 6-phosphate + NADP(+) → 6-O-phosphono-D-glucono-1,5-lactone + H+ + NADPH  (cytoplasm)
   Genes: ZWF1 [YNL241C]
   Evidence: PMID 2269430

12. 6-phosphogluconolactonase (r_0091), EC 3.1.1.31
   6-O-phosphono-D-glucono-1,5-lactone + H2O → 6-phospho-D-gluconate + H+  (cytoplasm)
   Genes: SOL4 [YGR248W] or SOL3 [YHR163W]
   Evidence: PMID 14454532

13. phosphogluconate dehydrogenase (r_0889), EC 1.1.1.44
   6-phospho-D-gluconate + NADP(+) → carbon dioxide + D-ribulose 5-phosphate + NADPH  (cytoplasm)
   Genes: GND2 [YGR256W] or GND1 [YHR183W]
   Evidence: PMID 24626

14. ribulose 5-phosphate 3-epimerase (r_0984), EC 5.1.3.1
   D-ribulose 5-phosphate ⇌ D-xylulose 5-phosphate  (cytoplasm)
   Genes: RPE1 [YJL121C]
   Evidence: PMID 9032985

15. ATP:D-Gluconate 6-phosphotransferase (r_4232), EC 2.7.1.12
   ATP + D-gluconate ⇌ 6-phospho-D-gluconate + ADP + H+  (cytoplasm)
   Genes: YDR248C
   Note: added after new annotation (PR #142)

16. 6-phosphogluconate phosphatase (r_4567), EC 3.1.3.-, 3.1.3.2, 3.1.3.29
   6-phospho-D-gluconate + H2O → phosphate + D-gluconate  (cytoplasm)
   Note: metabolites observed in metabolomics data (PR #156) | model.S(610,3928) curated (PR #222)